A KEGG organism pathway
Organism: Lederbergia lenta (Prokaryotes > Bacteria > Bacilli > Lederbergia)
The steps and any description are KEGG's general ones. This genome's genes are matched to them by orthology.

Reaction sequence 1:
(1) alpha-D-Glucose => alpha-D-Glucose 6-phosphate. ATP + alpha-D-Glucose <=> ADP + alpha-D-Glucose 6-phosphate (R01786, EC 2.7.1.2). Catalysed by glucokinase: glcK_1 (NCTC4824_01710), glcK_2 (NCTC4824_03988).
(2) alpha-D-Glucose 6-phosphate <=> D-Fructose 6-phosphate (R13199, EC 5.3.1.9). Catalysed by glucose-6-phosphate isomerase: pgi (NCTC4824_03257).
(3) D-Fructose 6-phosphate => D-Fructose 1,6-bisphosphate. ATP + D-Fructose 6-phosphate <=> ADP + D-Fructose 1,6-bisphosphate (R00756, EC 2.7.1.11). Catalysed by 6-phosphofructokinase 1: pfkA (NCTC4824_01393).
(4) D-Fructose 1,6-bisphosphate <=> Glycerone phosphate + D-Glyceraldehyde 3-phosphate (R01068, EC 4.1.2.13). Catalysed by fructose-bisphosphate aldolase, class I: fda (NCTC4824_00613); fructose-bisphosphate aldolase, class II: fbaA (NCTC4824_03896).
(5) Glycerone phosphate <=> D-Glyceraldehyde 3-phosphate. D-Glyceraldehyde 3-phosphate <=> Glycerone phosphate (R01015, EC 5.3.1.1). Catalysed by triosephosphate isomerase (TIM): tpiA (NCTC4824_03410).
(6) D-Glyceraldehyde 3-phosphate <=> 3-Phospho-D-glyceroyl phosphate. D-Glyceraldehyde 3-phosphate + Orthophosphate + NAD+ <=> 3-Phospho-D-glyceroyl phosphate + NADH + H+ (R01061, EC 1.2.1.12). Catalysed by glyceraldehyde 3-phosphate dehydrogenase (phosphorylating): gap (NCTC4824_03412).
(7) 3-Phospho-D-glyceroyl phosphate <=> 3-Phospho-D-glycerate. ATP + 3-Phospho-D-glycerate <=> ADP + 3-Phospho-D-glyceroyl phosphate (R01512, EC 2.7.2.3). Catalysed by phosphoglycerate kinase: pgk (NCTC4824_03411).
(8) 3-Phospho-D-glycerate <=> 2-Phospho-D-glycerate. 2-Phospho-D-glycerate <=> 3-Phospho-D-glycerate (R01518, EC 5.4.2.11, 5.4.2.12). Catalysed by 2,3-bisphosphoglycerate-dependent phosphoglycerate mutase: gpm (NCTC4824_02284); 2,3-bisphosphoglycerate-independent phosphoglycerate mutase: gpmI (NCTC4824_03409).
(9) 2-Phospho-D-glycerate <=> Phosphoenolpyruvate. 2-Phospho-D-glycerate <=> Phosphoenolpyruvate + H2O (R00658, EC 4.2.1.11). Catalysed by enolase 1/2/3: eno (NCTC4824_03408).
(10) Phosphoenolpyruvate => Pyruvate. ATP + Pyruvate <=> ADP + Phosphoenolpyruvate (R00200, EC 2.7.1.40). Catalysed by pyruvate kinase: pyk (NCTC4824_01394).

Reaction sequence 2:
(1) Acetyl-CoA + Oxaloacetate <=> Citrate. Citrate + CoA <=> Acetyl-CoA + H2O + Oxaloacetate (R00351, EC 2.3.3.1, 2.3.3.5). Catalysed by citrate synthase: citZ (NCTC4824_01398).
(2) Citrate => Isocitrate. Citrate <=> cis-Aconitate + H2O (R01325, EC 4.2.1.3). Catalysed by aconitate hydratase: citB (NCTC4824_02399). Then: Isocitrate <=> cis-Aconitate + H2O (R01900, EC 4.2.1.3). Catalysed by aconitate hydratase: citB. Alternatively: Citrate <=> Isocitrate (R01324, EC 4.2.1.3). Catalysed by aconitate hydratase: citB.
(3) Isocitrate => 2-Oxoglutarate. Isocitrate + NADP+ <=> Oxalosuccinate + NADPH + H+ (R01899, EC 1.1.1.42). Catalysed by isocitrate dehydrogenase: icd (NCTC4824_01399). Then: Oxalosuccinate <=> 2-Oxoglutarate + CO2 (R00268, EC 1.1.1.42). Catalysed by isocitrate dehydrogenase: icd. Alternatively: Isocitrate + NADP+ <=> 2-Oxoglutarate + CO2 + NADPH + H+ (R00267, EC 1.1.1.42). Catalysed by isocitrate dehydrogenase: icd.
(4) 2-Oxoglutarate + Enzyme N6-(lipoyl)lysine => [Dihydrolipoyllysine-residue succinyltransferase] S-succinyldihydrolipoyllysine. 2-Oxoglutarate + Thiamin diphosphate <=> 3-Carboxy-1-hydroxypropyl-ThPP + CO2 (R00621, EC 1.2.4.2). Catalysed by 2-oxoglutarate dehydrogenase E1 component: odhA (NCTC4824_02105). Then: 3-Carboxy-1-hydroxypropyl-ThPP + Enzyme N6-(lipoyl)lysine <=> [Dihydrolipoyllysine-residue succinyltransferase] S-succinyldihydrolipoyllysine + Thiamin diphosphate (R03316, EC 1.2.4.2). Catalysed by 2-oxoglutarate dehydrogenase E1 component: odhA. Alternatively: 2-Oxoglutarate + Enzyme N6-(lipoyl)lysine <=> [Dihydrolipoyllysine-residue succinyltransferase] S-succinyldihydrolipoyllysine + CO2 (R01700, EC 1.2.4.2). Catalysed by 2-oxoglutarate dehydrogenase E1 component: odhA.
(5) [Dihydrolipoyllysine-residue succinyltransferase] S-succinyldihydrolipoyllysine => Succinyl-CoA + Enzyme N6-(dihydrolipoyl)lysine. Succinyl-CoA + Enzyme N6-(dihydrolipoyl)lysine <=> CoA + [Dihydrolipoyllysine-residue succinyltransferase] S-succinyldihydrolipoyllysine (R02570, EC 2.3.1.61). Catalysed by 2-oxoglutarate dehydrogenase E2 component (dihydrolipoamide succinyltransferase): odhB (NCTC4824_02106).
(6) Enzyme N6-(dihydrolipoyl)lysine => Enzyme N6-(lipoyl)lysine. Enzyme N6-(dihydrolipoyl)lysine + NAD+ <=> Enzyme N6-(lipoyl)lysine + NADH + H+ (R07618, EC 1.8.1.4). Catalysed by dihydrolipoyl dehydrogenase: bfmBC (NCTC4824_01776), pdhD (NCTC4824_02811).
(7) Succinyl-CoA <=> Succinate. ATP + Succinate + CoA <=> ADP + Orthophosphate + Succinyl-CoA (R00405, EC 6.2.1.5). Catalysed by succinyl-CoA synthetase alpha subunit: sucD (NCTC4824_02681); succinyl-CoA synthetase beta subunit: sucC (NCTC4824_02682).
(8) Succinate <=> Fumarate. Quinone + Succinate <=> Hydroquinone + Fumarate (R02164, EC 1.3.5.1). Catalysed by succinate dehydrogenase flavoprotein subunit: frdA (NCTC4824_01450); succinate dehydrogenase iron-sulfur subunit: frdB (NCTC4824_01451); succinate dehydrogenase cytochrome b subunit: sdhC (NCTC4824_01449).
(9) Fumarate <=> (S)-Malate. (S)-Malate <=> Fumarate + H2O (R01082, EC 4.2.1.2). Catalysed by fumarate hydratase, class II: fumC (NCTC4824_03057).
(10) (S)-Malate => Oxaloacetate. (S)-Malate + NAD+ <=> Oxaloacetate + NADH + H+ (R00342, EC 1.1.1.37). Catalysed by malate dehydrogenase: mdh (NCTC4824_01400). Alternatively: (S)-Malate + Quinone <=> Oxaloacetate + Hydroquinone (R00361, EC 1.1.5.4). Catalysed by malate dehydrogenase (quinone): mqo1 (NCTC4824_02230).

Reaction sequence 3:
(1) D-Ribulose 5-phosphate + Formaldehyde <=> D-arabino-Hex-3-ulose 6-phosphate (R05338, EC 4.1.2.43). Catalysed by 3-hexulose-6-phosphate synthase: hxlA_1 (NCTC4824_00834), hxlA_2 (NCTC4824_02164).
(2) D-arabino-Hex-3-ulose 6-phosphate <=> D-Fructose 6-phosphate (R05339, EC 5.3.1.27). Catalysed by 6-phospho-3-hexuloisomerase: hxlB_1 (NCTC4824_00835), hxlB_2 (NCTC4824_02163).
(3) D-Fructose 6-phosphate => D-Fructose 1,6-bisphosphate. Reaction R00756 (pfkA), as in step 3 of reaction sequence 1.
(4) D-Fructose 1,6-bisphosphate <=> D-Glyceraldehyde 3-phosphate. Reaction R01068 (fda, fbaA), as in step 4 of reaction sequence 1.

Reaction sequence 4:
(1) 3-Phospho-D-glycerate => 3-Phosphonooxypyruvate. 3-Phospho-D-glycerate + NAD+ <=> 3-Phosphonooxypyruvate + NADH + H+ (R01513, EC 1.1.1.95). Catalysed by D-3-phosphoglycerate dehydrogenase / 2-oxoglutarate reductase: serA_1 (NCTC4824_01198).
(2) 3-Phosphonooxypyruvate => O-Phospho-L-serine. O-Phospho-L-serine + 2-Oxoglutarate <=> 3-Phosphonooxypyruvate + L-Glutamate (R04173, EC 2.6.1.52). Catalysed by phosphoserine aminotransferase: psa (NCTC4824_02219).
(3) O-Phospho-L-serine => L-Serine. O-Phospho-L-serine + H2O <=> L-Serine + Orthophosphate (R00582, EC 3.1.3.3). Catalysed by phosphoserine phosphatase: yjjG_1 (NCTC4824_02077).

Reaction sequence 5:
(1) L-Serine => O-Acetyl-L-serine. L-Serine + Acetyl-CoA <=> O-Acetyl-L-serine + CoA (R00586, EC 2.3.1.30). Catalysed by serine O-acetyltransferase: cysE (NCTC4824_00118).
(2) O-Acetyl-L-serine + Hydrogen sulfide => L-Cysteine. O-Acetyl-L-serine + Hydrogen sulfide <=> L-Cysteine + Acetate (R00897, EC 2.5.1.47). Catalysed by cysteine synthase: cysK (NCTC4824_00083), ytkP (NCTC4824_02140).

Reaction sequence 6:
(1) Acetyl-CoA <=> Acetyl phosphate. Acetyl-CoA + Orthophosphate <=> CoA + Acetyl phosphate (R00230, EC 2.3.1.8). Catalysed by phosphate acetyltransferase: pta (NCTC4824_03924).
(2) Acetyl phosphate <=> Acetate. ATP + Acetate <=> ADP + Acetyl phosphate (R00315, EC 2.7.2.1). Catalysed by acetate kinase: ackA (NCTC4824_01374).

Reaction sequence 7 (genes listed for only part of it):
(1) beta-D-Glucose 6-phosphate => D-Glucono-1,5-lactone 6-phosphate. beta-D-Glucose 6-phosphate + NADP+ <=> D-Glucono-1,5-lactone 6-phosphate + NADPH + H+ (R02736, EC 1.1.1.363, 1.1.1.49). Catalysed by glucose-6-phosphate 1-dehydrogenase: zwf (NCTC4824_01793). Alternatively: beta-D-Glucose 6-phosphate + NAD+ <=> D-Glucono-1,5-lactone 6-phosphate + NADH + H+ (R10907, EC 1.1.1.363). Catalysed by glucose-6-phosphate 1-dehydrogenase: zwf.
(2) D-Glucono-1,5-lactone 6-phosphate => 6-Phospho-D-gluconate. Reaction R02035. No gene is listed for this step.
(3) 6-Phospho-D-gluconate => D-Ribulose 5-phosphate. 6-Phospho-D-gluconate + NADP+ <=> D-Ribulose 5-phosphate + CO2 + NADPH + H+ (R01528, EC 1.1.1.44). Catalysed by 6-phosphogluconate dehydrogenase: gnd (NCTC4824_04065). Alternatively: 6-Phospho-D-gluconate + NAD+ <=> D-Ribulose 5-phosphate + CO2 + NADH + H+ (R10221, EC 1.1.1.343). Catalysed by 6-phosphogluconate dehydrogenase: gnd.
(4) D-Ribulose 5-phosphate <=> D-Xylulose 5-phosphate (R01529, EC 5.1.3.1). Catalysed by ribulose-phosphate 3-epimerase: rpe (NCTC4824_02709).
(5) From the product of step 3: D-Ribulose 5-phosphate <=> D-Ribose 5-phosphate. D-Ribose 5-phosphate <=> D-Ribulose 5-phosphate (R01056, EC 5.3.1.6). Catalysed by ribose 5-phosphate isomerase A: rpiA (NCTC4824_01613); ribose 5-phosphate isomerase B: rpiB (NCTC4824_03882).
(6) D-Ribose 5-phosphate + D-Xylulose 5-phosphate <=> Sedoheptulose 7-phosphate + D-Glyceraldehyde 3-phosphate. Sedoheptulose 7-phosphate + D-Glyceraldehyde 3-phosphate <=> D-Ribose 5-phosphate + D-Xylulose 5-phosphate (R01641, EC 2.2.1.1). Catalysed by transketolase: tkt (NCTC4824_02427).
(7) Sedoheptulose 7-phosphate + D-Glyceraldehyde 3-phosphate <=> D-Erythrose 4-phosphate + D-Fructose 6-phosphate. Reaction R08575. No gene is listed for this step.
(8) D-Erythrose 4-phosphate + D-Xylulose 5-phosphate <=> D-Fructose 6-phosphate + D-Glyceraldehyde 3-phosphate. D-Fructose 6-phosphate + D-Glyceraldehyde 3-phosphate <=> D-Erythrose 4-phosphate + D-Xylulose 5-phosphate (R01067, EC 2.2.1.1). Catalysed by transketolase: tkt.
(9) D-Fructose 6-phosphate <=> alpha-D-Glucose 6-phosphate. Reaction R13199 (pgi), as in step 2 of reaction sequence 1.
(10) alpha-D-Glucose 6-phosphate <=> beta-D-Glucose 6-phosphate (R02739, EC 5.3.1.9). Catalysed by glucose-6-phosphate isomerase: pgi.

Reaction sequence 8 (genes listed for only part of it):
(1) D-Gluconic acid => 2-Dehydro-3-deoxy-D-gluconate. Reaction R01538. No gene is listed for this step.
(2) 2-Dehydro-3-deoxy-D-gluconate => 2-Dehydro-3-deoxy-6-phospho-D-gluconate. ATP + 2-Dehydro-3-deoxy-D-gluconate <=> ADP + 2-Dehydro-3-deoxy-6-phospho-D-gluconate (R01541, EC 2.7.1.45). Catalysed by 2-dehydro-3-deoxygluconokinase: iolC_1 (NCTC4824_00221), ydjH (NCTC4824_00830), iolC_2 (NCTC4824_02460).
(3) 2-Dehydro-3-deoxy-6-phospho-D-gluconate <=> D-Glyceraldehyde 3-phosphate + Pyruvate (R05605, EC 4.1.2.14). Catalysed by 2-dehydro-3-deoxyphosphogluconate aldolase / (4S)-4-hydroxy-2-oxoglutarate aldolase: dgoA_1 (NCTC4824_00832), dgoA_3 (NCTC4824_02459).
(4) D-Glyceraldehyde 3-phosphate <=> 3-Phospho-D-glyceroyl phosphate. Reaction R01061 (gap), as in step 6 of reaction sequence 1.
(5) 3-Phospho-D-glyceroyl phosphate <=> 3-Phospho-D-glycerate. Reaction R01512 (pgk), as in step 7 of reaction sequence 1.

Reaction sequence 9:
(1) Propanoyl-CoA => (S)-Methylmalonyl-CoA. ATP + Propanoyl-CoA + HCO3- <=> ADP + Orthophosphate + (S)-Methylmalonyl-CoA (R01859, EC 6.4.1.3). Catalysed by propionyl-CoA carboxylase beta subunit: NCTC4824_01788.
(2) (S)-Methylmalonyl-CoA => (R)-Methylmalonyl-CoA. (R)-Methylmalonyl-CoA <=> (S)-Methylmalonyl-CoA (R02765, EC 5.1.99.1). Catalysed by methylmalonyl-CoA/ethylmalonyl-CoA epimerase: mce (NCTC4824_01787).
(3) (R)-Methylmalonyl-CoA <=> Succinyl-CoA (R00833, EC 5.4.99.2). Catalysed by methylmalonyl-CoA mutase: mcmB (NCTC4824_01780), mutA (NCTC4824_01781).

Further reactions:
Acetyl-CoA => Malonyl-CoA. ATP + Acetyl-CoA + HCO3- <=> ADP + Orthophosphate + Malonyl-CoA (R00742, EC 6.4.1.2). Catalysed by acetyl-CoA carboxylase, biotin carboxylase subunit: accC (NCTC4824_01758); acetyl-CoA carboxylase carboxyl transferase subunit alpha: accA (NCTC4824_01392); acetyl-CoA carboxylase carboxyl transferase subunit beta: accD (NCTC4824_01391); acetyl-CoA carboxylase biotin carboxyl carrier protein: accB (NCTC4824_01757), yngHB (NCTC4824_02766).
Crotonoyl-CoA <=> (S)-3-Hydroxybutanoyl-CoA. (S)-3-Hydroxybutanoyl-CoA <=> Crotonoyl-CoA + H2O (R03026, EC 4.2.1.150). Catalysed by short-chain-enoyl-CoA hydratase: echA8_1 (NCTC4824_03012).
Acetoacetyl-CoA <=> Acetyl-CoA. 2 Acetyl-CoA <=> CoA + Acetoacetyl-CoA (R00238, EC 2.3.1.9). Catalysed by acetyl-CoA C-acetyltransferase: NCTC4824_01063, mmgA (NCTC4824_03907).
Phosphoenolpyruvate => Oxaloacetate. Orthophosphate + Oxaloacetate <=> H2O + Phosphoenolpyruvate + CO2 (R00345, EC 4.1.1.31). Catalysed by phosphoenolpyruvate carboxylase: ppc (NCTC4824_01901).
(R)-3-Hydroxybutanoyl-CoA <=> Crotonoyl-CoA. (R)-3-Hydroxybutanoyl-CoA <=> Crotonoyl-CoA + H2O (R03027, EC 4.2.1.55). Catalysed by 3-hydroxybutyryl-CoA dehydratase: phaJ (NCTC4824_01401).
(2S)-Ethylmalonyl-CoA <=> (2R)-Ethylmalonyl-CoA (R09979, EC 5.1.99.1). Catalysed by methylmalonyl-CoA/ethylmalonyl-CoA epimerase: mce.
D-Erythrose 4-phosphate + Glycerone phosphate => Sedoheptulose 1,7-bisphosphate. Sedoheptulose 1,7-bisphosphate <=> Glycerone phosphate + D-Erythrose 4-phosphate (R01829, EC 4.1.2.13). Catalysed by fructose-bisphosphate aldolase, class I: fda; fructose-bisphosphate aldolase, class II: fbaA.
Pyruvate => Oxaloacetate. ATP + Pyruvate + HCO3- <=> ADP + Orthophosphate + Oxaloacetate (R00344, EC 6.4.1.1). Catalysed by pyruvate carboxylase: pycA_2 (NCTC4824_02797); pyruvate carboxylase subunit B: pycA_1 (NCTC4824_02796).
Hydrogen peroxide => Oxygen. 2 Hydrogen peroxide <=> Oxygen + 2 H2O (R00009, EC 1.11.1.6). Catalysed by catalase: katE_1 (NCTC4824_00614), katE_2 (NCTC4824_00615), katX (NCTC4824_01420), katA (NCTC4824_04067), katE_3 (NCTC4824_04195).
Glycine => L-Serine. 5,10-Methylenetetrahydrofolate + Glycine + H2O <=> Tetrahydrofolate + L-Serine (R00945, EC 2.1.2.1). Catalysed by glycine hydroxymethyltransferase: glyA (NCTC4824_03880).
Glycine => Ammonia. Glycine + Tetrahydrofolate + NAD+ <=> 5,10-Methylenetetrahydrofolate + Ammonia + CO2 + NADH + H+ (R01221, EC 1.4.1.27). Catalysed by dihydrolipoyl dehydrogenase: bfmBC, pdhD; glycine cleavage system H protein: gcvH (NCTC4824_03327).
(S)-Malate <=> Pyruvate. (S)-Malate + NAD+ <=> Pyruvate + CO2 + NADH + H+ (R00214, EC 1.1.1.38). Catalysed by malate dehydrogenase (oxaloacetate-decarboxylating): mdhP (NCTC4824_01390).
Acetate => Acetyl-CoA. ATP + Acetate + CoA <=> AMP + Diphosphate + Acetyl-CoA (R00235, EC 6.2.1.1). Catalysed by acetyl-CoA synthetase: acsA_2 (NCTC4824_01230), acsA_3 (NCTC4824_01349), acsA_4 (NCTC4824_01364).
10-Formyltetrahydrofolate => 5,10-Methenyltetrahydrofolate. 5,10-Methenyltetrahydrofolate + H2O <=> 10-Formyltetrahydrofolate + H+ (R01655, EC 3.5.4.9). Catalysed by methylenetetrahydrofolate dehydrogenase (NADP+) / methenyltetrahydrofolate cyclohydrolase: folD (NCTC4824_01761).
5,10-Methenyltetrahydrofolate => 5,10-Methylenetetrahydrofolate. 5,10-Methylenetetrahydrofolate + NADP+ <=> 5,10-Methenyltetrahydrofolate + NADPH (R01220, EC 1.5.1.5). Catalysed by methylenetetrahydrofolate dehydrogenase (NADP+) / methenyltetrahydrofolate cyclohydrolase: folD.
Propanoyl-CoA => Propenoyl-CoA. Electron-transferring flavoprotein + Propanoyl-CoA <=> Reduced electron-transferring flavoprotein + Propenoyl-CoA (R04432, EC 1.3.8.1). Catalysed by butyryl-CoA dehydrogenase: acdA (NCTC4824_03904).
3-Oxopropanoate => Acetyl-CoA. 3-Oxopropanoate + CoA + NAD+ <=> Acetyl-CoA + CO2 + NADH + H+ (R00705, EC 1.2.1.18, 1.2.1.27). Catalysed by malonate-semialdehyde dehydrogenase (acetylating) / methylmalonate-semialdehyde dehydrogenase: iolA (NCTC4824_02912).
3-Oxopropanoate => Acetyl-CoA. 3-Oxopropanoate + CoA + NADP+ <=> Acetyl-CoA + CO2 + NADPH + H+ (R00706, EC 1.2.1.18). Catalysed by malonate-semialdehyde dehydrogenase (acetylating) / methylmalonate-semialdehyde dehydrogenase: iolA.
Dihydrolipoylprotein => Lipoylprotein. Dihydrolipoylprotein + NAD+ <=> Lipoylprotein + NADH + H+ (R03815, EC 1.8.1.4). Catalysed by dihydrolipoyl dehydrogenase: bfmBC, pdhD.
D-Ribose 5-phosphate <=> 5-Phospho-alpha-D-ribose 1-diphosphate. ATP + D-Ribose 5-phosphate <=> AMP + 5-Phospho-alpha-D-ribose 1-diphosphate (R01049, EC 2.7.6.1). Catalysed by ribose-phosphate pyrophosphokinase: prs (NCTC4824_00061).
(Z)-But-2-ene-1,2,3-tricarboxylate <=> (2S,3R)-3-Hydroxybutane-1,2,3-tricarboxylate. (2S,3R)-3-Hydroxybutane-1,2,3-tricarboxylate <=> (Z)-But-2-ene-1,2,3-tricarboxylate + H2O (R04425, EC 4.2.1.99). Catalysed by aconitate hydratase A / 2-methylisocitrate dehydratase: citB.
Pyruvate => Acetyl-CoA. Pyruvate + CoA + NAD+ <=> Acetyl-CoA + CO2 + NADH + H+ (R00209, EC 1.2.1.104). Catalysed by pyruvate dehydrogenase E1 component subunit alpha: pdhA (NCTC4824_02814); pyruvate dehydrogenase E1 component subunit beta: pdhB (NCTC4824_02813); dihydrolipoyl dehydrogenase: bfmBC, pdhD; pyruvate dehydrogenase E2 component (dihydrolipoyllysine-residue acetyltransferase): pdhC_2 (NCTC4824_02812).
Butanoyl-CoA => Crotonoyl-CoA. Butanoyl-CoA + FAD <=> FADH2 + Crotonoyl-CoA (R01175, EC 1.3.8.1). Catalysed by butyryl-CoA dehydrogenase: acdA.
(S)-3-Hydroxybutanoyl-CoA <=> Acetoacetyl-CoA. (S)-3-Hydroxybutanoyl-CoA + NADP+ <=> Acetoacetyl-CoA + NADPH + H+ (R01976, EC 1.1.1.157). Catalysed by 3-hydroxybutyryl-CoA dehydrogenase: hbd (NCTC4824_03906).
2-Oxoglutarate => Succinyl-CoA. 2-Oxoglutarate + CoA + NAD+ <=> Succinyl-CoA + CO2 + NADH + H+ (R08549, EC 1.2.1.105). Catalysed by 2-oxoglutarate dehydrogenase E1 component: odhA; dihydrolipoyl dehydrogenase: bfmBC, pdhD; 2-oxoglutarate dehydrogenase E2 component (dihydrolipoamide succinyltransferase): odhB.
alpha-D-Glucose 6-phosphate <=> beta-D-Fructose 6-phosphate (R02740, EC 5.3.1.9). Catalysed by glucose-6-phosphate isomerase: pgi.
L-Serine => Ammonia + Pyruvate. L-Serine <=> Pyruvate + Ammonia (R00220, EC 4.3.1.19). Catalysed by threonine dehydratase: ilvA (NCTC4824_00526).
D-Gluconic acid => 6-Phospho-D-gluconate. ATP + D-Gluconic acid <=> ADP + 6-Phospho-D-gluconate (R01737, EC 2.7.1.12). Catalysed by gluconokinase: xylB_1 (NCTC4824_02471), glpK_2 (NCTC4824_04061).
Formaldehyde => Formate. S-(Hydroxymethyl)glutathione + NAD+ <=> S-Formylglutathione + NADH + H+ (R06983, EC 1.1.1.284). Catalysed by S-(hydroxymethyl)glutathione dehydrogenase / alcohol dehydrogenase: fdhA (NCTC4824_01224).

This pathway is Carbon metabolism - Lederbergia lenta.
KEGG pathway blen01200
Class: Pathway map

Carbon metabolism is the most basic aspect of life. This map presents an overall view of central carbon metabolism, where the number of carbons is shown for each compound denoted by a circle, excluding a cofactor (CoA, CoM, THF, or THMPT) that is replaced by an asterisk. The map contains carbon utilization pathways of glycolysis (map00010), pentose phosphate pathway (map00030), and citrate cycle (map00020), and six known carbon fixation pathways (map00710 and map00720) as well as some pathways of methane metabolism (map00680). The six carbon fixation pathways are: (1) reductive pentose phosphate cycle (Calvin cycle) in plants and cyanobacteria that perform oxygenic photosynthesis, (2) reductive citrate cycle in photosynthetic green sulfur bacteria and some chemolithoautotrophs, (3) 3-hydroxypropionate bi-cycle in photosynthetic green nonsulfur bacteria, two variants of 4-hydroxybutyrate pathways in Crenarchaeota called (4) hydroxypropionate-hydroxybutyrate cycle and (5) dicarboxylate-hydroxybutyrate cycle, and (6) reductive acetyl-CoA pathway in methanogenic bacteria.

Modules complete in this genome:
Serine biosynthesis, glycerate-3P => serine (M00020)
Cysteine biosynthesis, serine => cysteine (M00021)
Formaldehyde assimilation, ribulose monophosphate pathway (M00345)
Citrate cycle, first carbon oxidation, oxaloacetate => 2-oxoglutarate (M00010)
Citrate cycle, second carbon oxidation, 2-oxoglutarate => oxaloacetate (M00011)
Glycolysis, core module involving three-carbon compounds (M00002)
PRPP biosynthesis, ribose-5P => PRPP (M00005)
Glycolysis (Embden-Meyerhof pathway), glucose => pyruvate (M00001)
Citrate cycle (TCA cycle, Krebs cycle) (M00009)
Phosphate acetyltransferase-acetate kinase pathway, acetyl-CoA => acetate (M00579)
Pentose phosphate pathway, archaea, fructose-6P => ribose-5P (M00580)
CAM (Crassulacean acid metabolism), dark (M00168)
Pyruvate oxidation, pyruvate => acetyl-CoA (M00307)
